photorespiration in an organism or community that the file does not name
Subsystem of Model Exported from COBRA Toolbox (emilpaulitz/PCM), a genome-scale metabolic model of an organism or community that the file does not name. It holds 7 reactions and 8 genes.

1. (S)-malate:NAD+ oxidoreductase (R00342), EC 1.1.1.37
   NAD+ + Malate <-> NADH + Oxaloacetate + H+, proton  (chloroplast)
   Genes: ATJea_3G43270

2. 5,10-Methylenetetrahydrofolate:glycine hydroxymethyltransferase (R00945), EC 2.1.2.1
   H2O, water + Glycine + 5,10-Methylenetetrahydrofolate <-> Serine + 5,6,7,8-Tetrahydrofolate  (chloroplast)
   Genes: ATJea_4G39450

3. glycerate transporter (t_Gl)
   Glycerate [chloroplast] <-> D-glycerate [cytosol] + photorespiration exchange constraint [chloroplast]

4. glycolate transporter (t_GA)
   Glycolate [chloroplast] <-> Glycolate [cytosol] + photorespiration exchange constraint [chloroplast]

5. GCEA kinase (GCEAK_h), EC 2.7.1.31
   Adenosine 5-triphosphate + Glycerate -> Adenosine 5-diphosphate + H+, proton + 3-Phosphoglycerate  (chloroplast)
   Genes: ATJea_1G72500

6. RuBisCO (RBO_h), EC 4.1.1.39
   O2, oxygen + Ribulose 1,5-bisphosphate + 3 rubisco carboxylation/oxygenation constraint -> 2 H+, proton + 3-Phosphoglycerate + 2-Phosphoglycolate  (chloroplast)
   Genes: (ATJea_1G59840 and AtCg00490) or (ATJea_5G38140 and AtCg00490) or (ATJea_5G38150 and AtCg00490)

7. 2-phosphoglycolate phosphohydrolase (R01334), EC 3.1.3.18
   H2O, water + 2-Phosphoglycolate -> Orthophosphate + Glycolate  (chloroplast)
   Genes: ATJea_5G36690